Metabolite Repair in an organism or community that the file does not name
Subsystem of SRR9274793.asm1 (Gibbons-Lab/2021_microbiome_course_data), a genome-scale metabolic model of an organism or community that the file does not name. It holds 8 reactions and 1 gene.
The model file names no subsystems; reactions are grouped by the subsystem or pathway that their identifiers have in BiGG, VMH, KEGG or MetaCyc, so a group may be only a fragment of its pathway.

1. NADH hydratase (NADHHR)
   H2O + NADH → (R)-NADHX  (cytosol)
   Genes: k141_118_65 (can also be spontaneous)

2. NADHX epimerase (NADHXE)
   Adenosine 5'-(3-{5-[(2S)-5-carbamoyl-2-hydroxy-3,4-dihydropyridin-1-yl]-5-deoxy-?-D-ribofuranosyl} dihydrogen diphosphate) ⇌ (R)-NADHX  (cytosol)

3. NADH hydratase (NADHHS)
   H2O + NADH → Adenosine 5'-(3-{5-[(2S)-5-carbamoyl-2-hydroxy-3,4-dihydropyridin-1-yl]-5-deoxy-?-D-ribofuranosyl} dihydrogen diphosphate)  (cytosol)
   Genes: k141_118_65 (can also be spontaneous)

4. NADHX dehydratase (NADHXD)
   ADP + Adenosine 5'-(3-{5-[(2S)-5-carbamoyl-2-hydroxy-3,4-dihydropyridin-1-yl]-5-deoxy-?-D-ribofuranosyl} dihydrogen diphosphate) → AMP + H+ + NADH + Phosphate  (cytosol)

5. NADPH hydratase (NADPHHR)
   H2O + NADPH → (R)-NADPHX  (cytosol)
   Genes: k141_118_65 (can also be spontaneous)

6. NADPHX epimerase (NADPHXE)
   (R)-NADPHX ⇌ (S)-NADPHX  (cytosol)

7. NADPHX dehydratase (NADPHXD)
   ADP + (S)-NADPHX → AMP + H+ + NADPH + Phosphate  (cytosol)

8. NADPH hydratase (NADPHHS)
   H2O + NADPH → (S)-NADPHX  (cytosol)
   Genes: k141_118_65 (can also be spontaneous)